One subsystem of tarmod3 (hongzhonglu/AlphaGEM), a genome-scale metabolic model of Saccharomyces cerevisiae S288C: 21 reactions and 25 genes.

reaction | equation | compartment | EC | gene rule | PMID
1-pyrroline-5-carboxylate dehydrogenase | 1-pyrroline-5-carboxylate + 2 H2O + NAD → H+ + L-glutamate + NADH | mitochondrion | 1.2.1.88 | O59808 or O74766 | 387737
aspartate transaminase | L-glutamate + oxaloacetate → 2-oxoglutarate + L-aspartate | mitochondrion | 2.6.1.1 | O94431 or O94320 | 1482685
L-alanine transaminase | 2-oxoglutarate + L-alanine ⇌ L-glutamate + pyruvate | mitochondrion | 2.6.1.2 | O94320 or O74542 or O94431 or Q10334 | -
alanine glyoxylate aminotransferase | glyoxylate + L-alanine → L-glycine + pyruvate | cytosol | 2.6.1.44 | O94431 or O74542 | -
L-Alanine:2-oxoglutarate aminotransferase | 2-oxoglutarate + L-alanine ⇌ L-glutamate + pyruvate | cytosol | 2.6.1.2 | O94320 or O74542 or O94431 or Q10334 | -
aspartate transaminase | 2-oxoglutarate + L-aspartate ⇌ L-glutamate + oxaloacetate | cytosol | 2.6.1.1 | O74542 or O42652 or O94431 or O94320 | 1859361
glutamate decarboxylase | H+ + L-glutamate → CO2 + gamma-aminobutyrate | cytosol | 4.1.1.15 | Q10104 | 11031268
4-aminobutyrate transaminase | 2-oxoglutarate + gamma-aminobutyrate → L-glutamate + succinic semialdehyde | cytosol | 2.6.1.19 | O13837 or O94431 or O94320 | 10590462
glutamate dehydrogenase (NAD) | H2O + L-glutamate + NAD → 2-oxoglutarate + ammonium + H+ + NADH | cytosol | 1.4.1.2 | Q9USN5 | 14554197
glutamate dehydrogenase (NADP) | 2-oxoglutarate + ammonium + H+ + NADPH → H2O + L-glutamate + NADP(+) | cytosol | 1.4.1.4 | P78804 | -
glutamine synthetase | ammonium + ATP + L-glutamate → ADP + H+ + L-glutamine + phosphate | cytosol | 6.3.1.2 | Q09179 | 9611819
asparagine synthase (glutamine-hydrolysing) | ATP + H2O + L-aspartate + L-glutamine → AMP + diphosphate + H+ + L-asparagine + L-glutamate | cytosol | 6.3.5.4 | P78753 | 9881155
L-asparaginase | H2O + L-asparagine → ammonium + L-aspartate | cytosol | 3.5.1.1 | Q8NKC0 or Q8TFF8 or Q9UTS7 or P87015 | 8026756
glutamate synthase (NADH2) | 2-oxoglutarate + H+ + L-glutamine + NADH → 2 L-glutamate + NAD | cytosol | 1.4.1.14 | Q9C102 | 9657994
glutaminase | H2O + L-glutamine → ammonium + L-glutamate | cytosol | - | Q9UTE4 | 3309138
glutamine-fructose-6-phosphate transaminase | D-fructose 6-phosphate + L-glutamine → alpha-D-glucosamine 6-phosphate + L-glutamate | cytosol | 2.6.1.16 | unknown gene | 2656689
succinate-semialdehyde dehydrogenase (NADP) | H2O + NADP(+) + succinic semialdehyde → 2 H+ + NADPH + succinate | cytosol | 1.2.1.16 | Q9UTM8 or O59808 or Q9US47 | 11031268
Monoamide of a dicarboxylic acid amidohydrolase | H2O + 2-Oxoglutaramate ⇌ 2-oxoglutarate + ammonium | cytosol | 3.5.1.3 | O59829 or Q10166 | -
threo-3-hydroxy-L-aspartate ammonia-lyase | Threo-3-hydroxy-L-aspartate ⇌ ammonium + oxaloacetate | cytosol | 4.3.1.16 | Q9URX3 or O59791 | -
aspartate transaminase | 2-oxoglutarate + L-aspartate ⇌ L-glutamate + oxaloacetate | compartment p | 2.6.1.1 | O74542 or O42652 or O94431 or O94320 | 9288922
L-asparaginase | H2O + L-asparagine → ammonium + L-aspartate | extracellular space | 3.5.1.1 | Q8NKC0 or Q8TFF8 or Q9UTS7 or P87015 | 3042786

Genes: O59808, O74766, O13837, O94431, O94320, O74542, P78753, O42652, Q10104, Q9USN5, P78804, Q9C102, Q9UTE4, Q09179, Q10334, Q8NKC0, Q8TFF8, Q9UTS7, P87015, Q9UTM8, Q9US47, Q9URX3, O59791, O59829, Q10166

Subsystem: Alanine, aspartate and glutamate metabolism